AGORA2 Klebsiella pneumoniae UHKPC26: Squalene and cholesterol synthesis
Organism: Klebsiella pneumoniae UHKPC26
4 reactions and 9 genes.
Reactions are grouped by the subsystem they have in other AGORA2 strains.

1. Diphosphomevalonate Decarboxylase, Cytosol (DPMVDc)
   (R)-5-Diphosphomevalonate + ATP => ADP + CO2 + Isopentenyl diphosphate + phosphate  (cytoplasm)
   Genes: WP_002884329.1

2. Isopentenyl-Diphosphate D-Isomerase (IPDDI), EC 5.3.3.2
   Isopentenyl diphosphate <=> Dimethylallyl diphosphate  (cytoplasm)
   Genes: HK34_RS18935 or WP_002916298.1

3. (2E,6E)-farnesyl-diphosphate diphosphate-lyase(alpha-farnesene-forming) (FDPDPL)
   Farnesyl diphosphate <=> alpha-Farnesene + Diphosphate  (cytoplasm)
   Genes: WP_002913342.1 or HK34_RS12625

4. Mevalonate Kinase (ATP) Cytosol (MEVK1c)
   ATP + (R)-mevalonate => (R)-5-phosphonatomevalonate(3-) + ADP + H+  (cytoplasm)
   Genes: HK34_RS12830 or WP_004151053.1 or WP_002890286.1 or WP_004151801.1